Pathway: Biosynthesis of cofactors - Modestobacter sp. L9-4
KEGG pathway mom01240
Organism: Modestobacter sp. L9-4 (Prokaryotes > Bacteria > Actinomycetota > Modestobacter)
The steps and any description are KEGG's general ones. This genome's genes are matched to them by orthology.
Only part of this genome's gene assignments is listed here.
Class: Pathway map

Cobalamin biosynthesis, cobyrinate a,c-diamide => cobalamin (module M00122, complete in this genome)
(1) Cob(II)yrinate a,c diamide => Adenosyl cobyrinate a,c diamide. 2 ATP + 2 Cob(II)yrinate a,c diamide + [Reduced NADPH---hemoprotein reductase] <=> 2 Triphosphate + 2 Adenosyl cobyrinate a,c diamide + [Oxidized NADPH---hemoprotein reductase] (R12184, EC 2.5.1.17). Catalysed by cob(I)alamin adenosyltransferase: cobO (KUM42_12755).
(2) Adenosyl cobyrinate a,c diamide => Adenosyl cobyrinate hexaamide. Reaction R05225.
(3) Adenosyl cobyrinate hexaamide => Adenosyl cobinamide. Reaction R07302.
(4) Adenosyl cobinamide => Adenosyl cobinamide phosphate. Adenosyl cobinamide + ATP <=> Adenosyl cobinamide phosphate + ADP (R05221, EC 2.7.1.156). Catalysed by adenosylcobinamide kinase / adenosylcobinamide-phosphate guanylyltransferase: cobU (KUM42_12970). Alternatively: Adenosyl cobinamide + GTP <=> Adenosyl cobinamide phosphate + GDP (R06558, EC 2.7.1.156). Catalysed by adenosylcobinamide kinase / adenosylcobinamide-phosphate guanylyltransferase: cobU.
(5) Adenosyl cobinamide phosphate => Adenosine-GDP-cobinamide. Adenosyl cobinamide phosphate + GTP <=> Adenosine-GDP-cobinamide + Diphosphate (R05222, EC 2.7.7.62). Catalysed by adenosylcobinamide kinase / adenosylcobinamide-phosphate guanylyltransferase: cobU.
(6) New starting compound: Dimethylbenzimidazole => N1-(5-Phospho-alpha-D-ribosyl)-5,6-dimethylbenzimidazole. Nicotinate D-ribonucleotide + Dimethylbenzimidazole <=> Nicotinate + N1-(5-Phospho-alpha-D-ribosyl)-5,6-dimethylbenzimidazole + H+ (R04148, EC 2.4.2.21). Catalysed by nicotinate-nucleotide--dimethylbenzimidazole phosphoribosyltransferase: bluB (KUM42_10180).
(7) N1-(5-Phospho-alpha-D-ribosyl)-5,6-dimethylbenzimidazole => alpha-Ribazole. Reaction R04594.
(8) Adenosine-GDP-cobinamide + alpha-Ribazole => Cobamide coenzyme. Cobamide coenzyme + GMP <=> Adenosine-GDP-cobinamide + alpha-Ribazole (R05223, EC 2.7.8.26). Catalysed by adenosylcobinamide-GDP ribazoletransferase: KUM42_12965.

Pyrimidine ribonucleotide biosynthesis, UMP => UDP/UTP,CDP/CTP (module M00052, complete in this genome)
(1) UMP <=> UDP. ATP + UMP <=> ADP + UDP (R00158, EC 2.7.4.22). Catalysed by uridylate kinase: pyrH (KUM42_04955).
(2) UDP <=> UTP. ATP + UDP <=> ADP + UTP (R00156, EC 2.7.4.6). Catalysed by nucleoside-diphosphate kinase: ndk (KUM42_16995).
(3) UTP => CTP. ATP + UTP + Ammonia <=> ADP + Orthophosphate + CTP (R00571, EC 6.3.4.2). Catalysed by CTP synthase: KUM42_00100. Alternatively: ATP + UTP + L-Glutamine + H2O <=> ADP + Orthophosphate + CTP + L-Glutamate (R00573, EC 6.3.4.2). Catalysed by CTP synthase: KUM42_00100.
(4) CTP <=> CDP. ATP + CDP <=> ADP + CTP (R00570, EC 2.7.4.6). Catalysed by nucleoside-diphosphate kinase: ndk.

Lipoic acid biosynthesis, plants and bacteria, octanoyl-ACP => dihydrolipoyl-E2/H (module M00881, complete in this genome)
(1) Octanoyl-[acp] => [Lipoyl-carrier protein E2]-N6-octanoyl-L-lysine. Octanoyl-[acp] + Lipoyl-carrier protein E2 <=> [Lipoyl-carrier protein E2]-N6-octanoyl-L-lysine + Acyl-carrier protein (R12427, EC 2.3.1.181). Catalysed by lipoyl(octanoyl) transferase: lipB (KUM42_18095).
(2) [Lipoyl-carrier protein E2]-N6-octanoyl-L-lysine => Enzyme N6-(dihydrolipoyl)lysine. [Lipoyl-carrier protein E2]-N6-octanoyl-L-lysine + [Fe-S] cluster scaffold protein carrying a [4Fe-4S]2+ cluster + 2 S-Adenosyl-L-methionine + 2 Reduced [2Fe-2S] ferredoxin + 8 H+ <=> Enzyme N6-(dihydrolipoyl)lysine + [Fe-S] cluster scaffold protein + 2 Hydrogen sulfide + 4 Fe2+ + 2 L-Methionine + 2 5'-Deoxyadenosine + 2 Oxidized [2Fe-2S] ferredoxin (R12423, EC 2.8.1.8). Catalysed by lipoyl synthase: lipA (KUM42_18060).
(3) From the substrate of step 1: Octanoyl-[acp] => [Glycine cleavage system H]-N6-octanoyl-L-lysine. Octanoyl-[acp] + Glycine cleavage system H <=> [Glycine cleavage system H]-N6-octanoyl-L-lysine + Acyl-carrier protein (R12428, EC 2.3.1.181). Catalysed by lipoyl(octanoyl) transferase: lipB.
(4) [Glycine cleavage system H]-N6-octanoyl-L-lysine => Dihydrolipoylprotein. [Glycine cleavage system H]-N6-octanoyl-L-lysine + [Fe-S] cluster scaffold protein carrying a [4Fe-4S]2+ cluster + 2 S-Adenosyl-L-methionine + 2 Reduced [2Fe-2S] ferredoxin + 8 H+ <=> Dihydrolipoylprotein + [Fe-S] cluster scaffold protein + 2 Hydrogen sulfide + 4 Fe2+ + 2 L-Methionine + 2 5'-Deoxyadenosine + 2 Oxidized [2Fe-2S] ferredoxin (R12424, EC 2.8.1.8). Catalysed by lipoyl synthase: lipA.

Coenzyme A biosynthesis, pantothenate => CoA (module M00120, complete in this genome)
(1) Pantothenate => D-4'-Phosphopantothenate. ATP + Pantothenate <=> ADP + D-4'-Phosphopantothenate (R03018, EC 2.7.1.33). Catalysed by type I pantothenate kinase: coaA (KUM42_00450).
(2) D-4'-Phosphopantothenate => (R)-4'-Phosphopantothenoyl-L-cysteine. Reaction R04230 or R04231.
(3) (R)-4'-Phosphopantothenoyl-L-cysteine => Pantetheine 4'-phosphate. Reaction R03269.
(4) Pantetheine 4'-phosphate => Dephospho-CoA. ATP + Pantetheine 4'-phosphate <=> Diphosphate + Dephospho-CoA (R03035, EC 2.7.7.3). Catalysed by pantetheine-phosphate adenylyltransferase: coaD (KUM42_05165).
(5) Dephospho-CoA => CoA. ATP + Dephospho-CoA <=> ADP + CoA (R00130, EC 2.7.1.24). Catalysed by dephospho-CoA kinase: coaE (KUM42_19000).

Adenine ribonucleotide biosynthesis, IMP => ADP,ATP (module M00049, complete in this genome)
(1) IMP => N6-(1,2-Dicarboxyethyl)-AMP. Reaction R01135.
(2) N6-(1,2-Dicarboxyethyl)-AMP => AMP. N6-(1,2-Dicarboxyethyl)-AMP <=> Fumarate + AMP (R01083, EC 4.3.2.2). Catalysed by adenylosuccinate lyase: purB (KUM42_08505).
(3) AMP => ADP. Reaction R00127 or R00333.
(4) ADP => ATP. ATP + NDP <=> ADP + Nucleoside triphosphate (R00331, EC 2.7.4.6). Catalysed by nucleoside-diphosphate kinase: ndk.

Heme biosynthesis, plants and bacteria, glutamate => heme (module M00121, partly present)
(1) L-Glutamate => L-Glutamyl-tRNA(Glu). tRNA(Glu) + L-Glutamate + ATP <=> L-Glutamyl-tRNA(Glu) + Diphosphate + AMP (R05578, EC 6.1.1.17). Catalysed by glutamyl-tRNA synthetase: gltX (KUM42_05305).
(2) L-Glutamyl-tRNA(Glu) => (S)-4-Amino-5-oxopentanoate. Reaction R04109.
(3) (S)-4-Amino-5-oxopentanoate => 5-Aminolevulinate. 5-Aminolevulinate <=> (S)-4-Amino-5-oxopentanoate (R02272, EC 5.4.3.8). Catalysed by glutamate-1-semialdehyde 2,1-aminomutase: hemL (KUM42_07640).
(4) 5-Aminolevulinate => Porphobilinogen. 2 5-Aminolevulinate <=> Porphobilinogen + 2 H2O (R00036, EC 4.2.1.24). Catalysed by porphobilinogen synthase: hemB (KUM42_07645).
(5) Porphobilinogen => Hydroxymethylbilane. 4 Porphobilinogen + H2O <=> Hydroxymethylbilane + 4 Ammonia (R00084, EC 2.5.1.61). Catalysed by hydroxymethylbilane synthase: hemC (KUM42_07655).
(6) Hydroxymethylbilane => Uroporphyrinogen III. Reaction R03165.
(7) Uroporphyrinogen III => Coproporphyrinogen III. Uroporphyrinogen III <=> Coproporphyrinogen III + 4 CO2 (R03197, EC 4.1.1.37). Catalysed by uroporphyrinogen decarboxylase: hemE (KUM42_03035).
(8) Coproporphyrinogen III => Protoporphyrinogen IX. Reaction R03220 or R06895.
(9) Protoporphyrinogen IX => Protoporphyrin. Protoporphyrinogen IX + 3 Oxygen <=> Protoporphyrin + 3 Hydrogen peroxide (R03222, EC 1.3.3.4). Catalysed by protoporphyrinogen/coproporphyrinogen III oxidase: hemG (KUM42_03030).
(10) Protoporphyrin => Heme. Reaction R00310.

Siroheme biosynthesis, glutamyl-tRNA => siroheme (module M00846, partly present)
(1) L-Glutamyl-tRNA(Glu) => (S)-4-Amino-5-oxopentanoate. Reaction R04109.
(2) (S)-4-Amino-5-oxopentanoate => 5-Aminolevulinate. Reaction R02272 (hemL), as in step 3 of module M00121.
(3) 5-Aminolevulinate => Porphobilinogen. Reaction R00036 (hemB), as in step 4 of module M00121.
(4) Porphobilinogen => Hydroxymethylbilane. Reaction R00084 (hemC), as in step 5 of module M00121.
(5) Hydroxymethylbilane => Uroporphyrinogen III. Reaction R03165.
(6) Uroporphyrinogen III => Precorrin 2. 2 S-Adenosyl-L-methionine + Uroporphyrinogen III <=> 2 S-Adenosyl-L-homocysteine + Precorrin 2 (R03194, EC 2.1.1.107). Catalysed by uroporphyrin-III C-methyltransferase / precorrin-2 dehydrogenase / sirohydrochlorin ferrochelatase: cobA (KUM42_12715).
(7) Precorrin 2 => Sirohydrochlorin. Precorrin 2 + NAD+ <=> Sirohydrochlorin + NADH + H+ (R03947, EC 1.3.1.76). Catalysed by uroporphyrin-III C-methyltransferase / precorrin-2 dehydrogenase / sirohydrochlorin ferrochelatase: cobA.
(8) Sirohydrochlorin => Siroheme. Siroheme + 2 H+ <=> Fe2+ + Sirohydrochlorin (R02864, EC 4.99.1.4). Catalysed by uroporphyrin-III C-methyltransferase / precorrin-2 dehydrogenase / sirohydrochlorin ferrochelatase: cobA.

Tetrahydrofolate biosynthesis, mediated by ribA and trpF, GTP => THF (module M00840, partly present)
(1) GTP => 2,5-Diamino-6-(5-phospho-D-ribosylamino)pyrimidin-4(3H)-one. GTP + 4 H2O <=> Formate + 2,5-Diamino-6-(5-phospho-D-ribosylamino)pyrimidin-4(3H)-one + 2 Orthophosphate (R00425, EC 3.5.4.25). Catalysed by 3,4-dihydroxy 2-butanone 4-phosphate synthase / GTP cyclohydrolase II: KUM42_19410.
(2) 2,5-Diamino-6-(5-phospho-D-ribosylamino)pyrimidin-4(3H)-one => Dihydroneopterin phosphate. Reaction R11072.
(3) Dihydroneopterin phosphate => 7,8-Dihydroneopterin. Reaction R04621.
(4) 7,8-Dihydroneopterin => 6-(Hydroxymethyl)-7,8-dihydropterin. 7,8-Dihydroneopterin <=> Glycolaldehyde + 6-(Hydroxymethyl)-7,8-dihydropterin (R03504, EC 4.1.2.25). Catalysed by 7,8-dihydroneopterin aldolase/epimerase/oxygenase: folB (KUM42_13240).
(5) 6-(Hydroxymethyl)-7,8-dihydropterin => 6-Hydroxymethyl-7,8-dihydropterin diphosphate. ATP + 6-(Hydroxymethyl)-7,8-dihydropterin <=> AMP + 6-Hydroxymethyl-7,8-dihydropterin diphosphate (R03503, EC 2.7.6.3). Catalysed by 2-amino-4-hydroxy-6-hydroxymethyldihydropteridine diphosphokinase: folK (KUM42_13245).
(6) From the product of step 4: 6-(Hydroxymethyl)-7,8-dihydropterin => Dihydropteroate. 6-(Hydroxymethyl)-7,8-dihydropterin + 4-Aminobenzoate <=> Dihydropteroate + H2O (R03066, EC 2.5.1.15). Catalysed by dihydropteroate synthase: folP (KUM42_13235).
(7) From the product of step 5: 6-Hydroxymethyl-7,8-dihydropterin diphosphate => Dihydropteroate. 6-Hydroxymethyl-7,8-dihydropterin diphosphate + 4-Aminobenzoate <=> Diphosphate + Dihydropteroate (R03067, EC 2.5.1.15). Catalysed by dihydropteroate synthase: folP.
(8) Dihydropteroate => Dihydrofolate. Reaction R02237.
(9) Dihydrofolate <=> Tetrahydrofolate. Tetrahydrofolate + NAD+ <=> Dihydrofolate + NADH + H+ (R00936, EC 1.5.1.3). Catalysed by dihydrofolate reductase: KUM42_04735. Alternatively: Tetrahydrofolate + NADP+ <=> Dihydrofolate + NADPH + H+ (R00939, EC 1.5.1.3). Catalysed by dihydrofolate reductase: KUM42_04735.

NAD biosynthesis, aspartate => quinolinate => NAD (module M00115, partly present)
(1) L-Aspartate => Iminoaspartate. Reaction R00481 or R07410 or R07407.
(2) Iminoaspartate => Quinolinate. Quinolinate + 2 H2O + Orthophosphate <=> Iminoaspartate + Glycerone phosphate (R04292, EC 2.5.1.72). Catalysed by quinolinate synthase: nadA (KUM42_17795).
(3) Quinolinate => Nicotinate D-ribonucleotide. Nicotinate D-ribonucleotide + Diphosphate + CO2 <=> Quinolinate + 5-Phospho-alpha-D-ribose 1-diphosphate (R03348, EC 2.4.2.19). Catalysed by nicotinate-nucleotide pyrophosphorylase (carboxylating): nadC (KUM42_13305).
(4) Nicotinate D-ribonucleotide => Deamino-NAD+. ATP + Nicotinate D-ribonucleotide <=> Diphosphate + Deamino-NAD+ (R03005, EC 2.7.7.18). Catalysed by nicotinate-nucleotide adenylyltransferase: nadD (KUM42_17050).
(5) Deamino-NAD+ => NAD+. Reaction R00189 or R00257.

Further reactions
Cobalt-precorrin 4 => Cobalt-precorrin 5A. Cobalt-precorrin 4 + S-Adenosyl-L-methionine <=> Cobalt-precorrin 5A + S-Adenosyl-L-homocysteine (R05810, EC 2.1.1.271). Catalysed by precorrin-4/cobalt-precorrin-4 C11-methyltransferase: cobM (KUM42_12835).
Cobalt-dihydro-precorrin 6 => Cobalt-precorrin 7. Cobalt-dihydro-precorrin 6 + S-Adenosyl-L-methionine <=> Cobalt-precorrin 7 + S-Adenosyl-L-homocysteine + CO2 (R07774, EC 2.1.1.196). Catalysed by precorrin-6B C5,15-methyltransferase / cobalt-precorrin-6B C5,C15-methyltransferase: cbiE (KUM42_12830).
Cobalt-precorrin 7 => Cobalt-precorrin 8. Cobalt-precorrin 7 + S-Adenosyl-L-methionine <=> Cobalt-precorrin 8 + S-Adenosyl-L-homocysteine (R07775, EC 2.1.1.289). Catalysed by precorrin-6B C5,15-methyltransferase / cobalt-precorrin-6B C5,C15-methyltransferase: cbiE.
Cobyrinate => Cob(II)yrinate a,c diamide. Cobyrinate + 2 L-Glutamine + 2 ATP + 2 H2O <=> Cob(II)yrinate a,c diamide + 2 L-Glutamate + 2 ADP + 2 Orthophosphate (R05815, EC 6.3.5.11). Catalysed by cobyrinic acid a,c-diamide synthase: KUM42_12750.
Chorismate <=> Isochorismate (R01717, EC 5.4.4.2). Catalysed by menaquinone-specific isochorismate synthase: KUM42_07555.
Isochorismate => 2-Succinyl-5-enolpyruvyl-6-hydroxy-3-cyclohexene-1-carboxylate. Isochorismate + 2-Oxoglutarate <=> 2-Succinyl-5-enolpyruvyl-6-hydroxy-3-cyclohexene-1-carboxylate + CO2 (R08165, EC 2.2.1.9). Catalysed by 2-succinyl-5-enolpyruvyl-6-hydroxy-3-cyclohexene-1-carboxylate synthase: menD (KUM42_07565).
2-Succinylbenzoate => 2-Succinylbenzoyl-CoA. ATP + 2-Succinylbenzoate + CoA <=> AMP + Diphosphate + 2-Succinylbenzoyl-CoA (R04030, EC 6.2.1.26). Catalysed by o-succinylbenzoate---CoA ligase: menE (KUM42_07585).
Precorrin 4 => Precorrin 5. S-Adenosyl-L-methionine + Precorrin 4 <=> S-Adenosyl-L-homocysteine + Precorrin 5 (R05181, EC 2.1.1.133). Catalysed by precorrin-4/cobalt-precorrin-4 C11-methyltransferase: cobM.
Precorrin 6Y => Precorrin 8X. 2 S-Adenosyl-L-methionine + Precorrin 6Y <=> 2 S-Adenosyl-L-homocysteine + Precorrin 8X + CO2 (R05149, EC 2.1.1.132). Catalysed by precorrin-6B C5,15-methyltransferase / cobalt-precorrin-6B C5,C15-methyltransferase: cbiE.
Hydrogenobyrinate => Hydrogenobyrinate a,c diamide. Hydrogenobyrinate + 2 L-Glutamine + 2 ATP + 2 H2O <=> Hydrogenobyrinate a,c diamide + 2 Orthophosphate + 2 L-Glutamate + 2 ADP (R05224, EC 6.3.5.9). Catalysed by cobyrinic acid a,c-diamide synthase: KUM42_12750.
Hydrogenobyrinate a,c diamide => Cob(II)yrinate a,c diamide. Hydrogenobyrinate a,c diamide + Cobalt ion + ATP + H2O <=> Cob(II)yrinate a,c diamide + Orthophosphate + ADP + H+ (R05227, EC 6.6.1.2). Catalysed by cobaltochelatase CobN: cobN (KUM42_12935).
Malonyl-[acp] methyl ester => 3-Ketoglutaryl-[acp] methyl ester. Malonyl-[acp] methyl ester + Malonyl-[acyl-carrier protein] <=> 3-Ketoglutaryl-[acp] methyl ester + CO2 + Acyl-carrier protein (R10115, EC 2.3.1.179). Catalysed by 3-oxoacyl-[acyl-carrier-protein] synthase II: KUM42_17660.
3-Ketoglutaryl-[acp] methyl ester => 3-Hydroxyglutaryl-[acp] methyl ester. 3-Ketoglutaryl-[acp] methyl ester + NADPH + H+ <=> 3-Hydroxyglutaryl-[acp] methyl ester + NADP+ (R10116, EC 1.1.1.100). Catalysed by 3-oxoacyl-[acyl-carrier protein] reductase: KUM42_18735.
Glutaryl-[acp] methyl ester => 3-Ketopimeloyl-[acp] methyl ester. Glutaryl-[acp] methyl ester + Malonyl-[acyl-carrier protein] <=> 3-Ketopimeloyl-[acp] methyl ester + CO2 + Acyl-carrier protein (R10119, EC 2.3.1.179). Catalysed by 3-oxoacyl-[acyl-carrier-protein] synthase II: KUM42_17660.
3-Ketopimeloyl-[acp] methyl ester => 3-Hydroxypimeloyl-[acp] methyl ester. 3-Ketopimeloyl-[acp] methyl ester + NADPH + H+ <=> 3-Hydroxypimeloyl-[acp] methyl ester + NADP+ (R10120, EC 1.1.1.100). Catalysed by 3-oxoacyl-[acyl-carrier protein] reductase: KUM42_18735.
2,5-Diamino-6-(5-phospho-D-ribosylamino)pyrimidin-4(3H)-one => 5-Amino-6-(5'-phosphoribosylamino)uracil. 2,5-Diamino-6-(5-phospho-D-ribosylamino)pyrimidin-4(3H)-one + H2O <=> 5-Amino-6-(5'-phosphoribosylamino)uracil + Ammonia (R03459, EC 3.5.4.26). Catalysed by diaminohydroxyphosphoribosylaminopyrimidine deaminase / 5-amino-6-(5-phosphoribosylamino)uracil reductase: ribD (KUM42_19400).
5-Amino-6-(5'-phosphoribosylamino)uracil => 5-Amino-6-(5'-phospho-D-ribitylamino)uracil. 5-Amino-6-(5'-phospho-D-ribitylamino)uracil + NADP+ <=> 5-Amino-6-(5'-phosphoribosylamino)uracil + NADPH + H+ (R03458, EC 1.1.1.193). Catalysed by diaminohydroxyphosphoribosylaminopyrimidine deaminase / 5-amino-6-(5-phosphoribosylamino)uracil reductase: ribD.
D-Ribulose 5-phosphate => L-3,4-Dihydroxybutan-2-one 4-phosphate. D-Ribulose 5-phosphate <=> L-3,4-Dihydroxybutan-2-one 4-phosphate + Formate (R07281, EC 4.1.99.12). Catalysed by 3,4-dihydroxy 2-butanone 4-phosphate synthase / GTP cyclohydrolase II: KUM42_19410.
5-Amino-6-(1-D-ribitylamino)uracil + L-3,4-Dihydroxybutan-2-one 4-phosphate => 6,7-Dimethyl-8-(D-ribityl)lumazine. 5-Amino-6-(1-D-ribitylamino)uracil + L-3,4-Dihydroxybutan-2-one 4-phosphate <=> 6,7-Dimethyl-8-(D-ribityl)lumazine + 2 H2O + Orthophosphate (R04457, EC 2.5.1.78). Catalysed by 6,7-dimethyl-8-ribityllumazine synthase: ribH (KUM42_19415).
4-Amino-2-methyl-5-(phosphooxymethyl)pyrimidine => 4-Amino-5-hydroxymethyl-2-methylpyrimidine diphosphate. ATP + 4-Amino-2-methyl-5-(phosphooxymethyl)pyrimidine <=> ADP + 4-Amino-5-hydroxymethyl-2-methylpyrimidine diphosphate (R04509, EC 2.7.4.7). Catalysed by hydroxymethylpyrimidine/phosphomethylpyrimidine kinase: thiD (KUM42_10230).
Coproporphyrinogen III => Coproporphyrin III. Coproporphyrinogen III + 3 Oxygen <=> Coproporphyrin III + 3 Hydrogen peroxide (R04178, EC 1.3.3.15). Catalysed by protoporphyrinogen/coproporphyrinogen III oxidase: hemG.
3-Hydroxy-L-kynurenine => 3-Hydroxyanthranilate. 3-Hydroxy-L-kynurenine + H2O <=> 3-Hydroxyanthranilate + L-Alanine (R02668, EC 3.7.1.3). Catalysed by kynureninase: kynU (KUM42_16830).
Glycine => Iminoglycine. Glycine + Oxygen <=> Iminoglycine + Hydrogen peroxide (R07463, EC 1.4.3.19). Catalysed by glycine oxidase: thiO (KUM42_10820).
D-Fructose 6-phosphate => D-Mannose 6-phosphate. D-Mannose 6-phosphate <=> D-Fructose 6-phosphate (R00772, EC 5.3.1.8). Catalysed by mannose-6-phosphate isomerase: manA (KUM42_06360).
D-Glucose 1-phosphate => UDP-glucose. UTP + D-Glucose 1-phosphate <=> Diphosphate + UDP-glucose (R00289, EC 2.7.7.9). Catalysed by UTP--glucose-1-phosphate uridylyltransferase: KUM42_13990.
2-Oxo-3-hydroxy-4-phosphobutanoate <=> O-Phospho-4-hydroxy-L-threonine. O-Phospho-4-hydroxy-L-threonine + 2-Oxoglutarate <=> 2-Oxo-3-hydroxy-4-phosphobutanoate + L-Glutamate (R05085, EC 2.6.1.52). Catalysed by phosphoserine aminotransferase: serC (KUM42_13720).
3-Methyl-2-oxobutanoic acid => 2-Dehydropantoate. 5,10-Methylenetetrahydrofolate + 3-Methyl-2-oxobutanoic acid + H2O <=> Tetrahydrofolate + 2-Dehydropantoate (R01226, EC 2.1.2.11). Catalysed by 3-methyl-2-oxobutanoate hydroxymethyltransferase: panB (KUM42_17975).
L-Glutamine => Carbamoyl phosphate. 2 ATP + L-Glutamine + HCO3- + H2O <=> 2 ADP + Orthophosphate + L-Glutamate + Carbamoyl phosphate (R00575, EC 6.3.5.5). Catalysed by carbamoyl-phosphate synthase large subunit: carB (KUM42_19300); carbamoyl-phosphate synthase small subunit: carA (KUM42_19295).
Carbamoyl phosphate => N-Carbamoyl-L-aspartate. Carbamoyl phosphate + L-Aspartate <=> Orthophosphate + N-Carbamoyl-L-aspartate (R01397, EC 2.1.3.2). Catalysed by aspartate carbamoyltransferase catalytic subunit: KUM42_19285.
N-Carbamoyl-L-aspartate => (S)-Dihydroorotate. (S)-Dihydroorotate + H2O <=> N-Carbamoyl-L-aspartate (R01993, EC 3.5.2.3). Catalysed by dihydroorotase: KUM42_19290.
Orotate + 5-Phospho-alpha-D-ribose 1-diphosphate => Orotidine 5'-phosphate. Orotidine 5'-phosphate + Diphosphate <=> Orotate + 5-Phospho-alpha-D-ribose 1-diphosphate (R01870, EC 2.4.2.10). Catalysed by orotate phosphoribosyltransferase: pyrE (KUM42_08575).
Orotidine 5'-phosphate => UMP. Orotidine 5'-phosphate <=> UMP + CO2 (R00965, EC 4.1.1.23). Catalysed by orotidine-5'-phosphate decarboxylase: pyrF (KUM42_19310).
(2S)-2-Phospholactate => (2S)-Lactyl-2-diphospho-5'-guanosine. (2S)-2-Phospholactate + GTP <=> (2S)-Lactyl-2-diphospho-5'-guanosine + Diphosphate (R09397, EC 2.7.7.68). Catalysed by 2-phospho-L-lactate/phosphoenolpyruvate guanylyltransferase: cofC (KUM42_05245).
(2S)-Lactyl-2-diphospho-5'-guanosine + 7,8-Didemethyl-8-hydroxy-5-deazariboflavin => Coenzyme F420-0. 7,8-Didemethyl-8-hydroxy-5-deazariboflavin + (2S)-Lactyl-2-diphospho-5'-guanosine <=> Coenzyme F420-0 + GMP (R09398, EC 2.7.8.28). Catalysed by LPPG:FO 2-phospho-L-lactate transferase: cofD (KUM42_06420).
(R)-Pantoate + beta-Alanine => Pantothenate. ATP + (R)-Pantoate + beta-Alanine <=> AMP + Diphosphate + Pantothenate (R02473, EC 6.3.2.1). Catalysed by pantoate--beta-alanine ligase: panC (KUM42_13290).
GTP => (8S)-3',8-Cyclo-7,8-dihydroguanosine 5'-triphosphate. GTP + S-Adenosyl-L-methionine + Reduced acceptor <=> (8S)-3',8-Cyclo-7,8-dihydroguanosine 5'-triphosphate + 5'-Deoxyadenosine + L-Methionine + Acceptor (R09394, EC 4.1.99.22). Catalysed by GTP 3',8-cyclase: moaA (KUM42_09725).
(8S)-3',8-Cyclo-7,8-dihydroguanosine 5'-triphosphate => Precursor Z. (8S)-3',8-Cyclo-7,8-dihydroguanosine 5'-triphosphate + H2O <=> Precursor Z + Diphosphate (R11372, EC 4.6.1.17). Catalysed by cyclic pyranopterin monophosphate synthase: moaC (KUM42_07110).
D-Ribose 5-phosphate + D-Glyceraldehyde 3-phosphate + L-Glutamine => Pyridoxal phosphate. D-Ribose 5-phosphate + D-Glyceraldehyde 3-phosphate + L-Glutamine <=> Pyridoxal phosphate + L-Glutamate + 3 H2O + Orthophosphate (R10089, EC 4.3.3.6). Catalysed by pyridoxal 5'-phosphate synthase pdxS subunit: pdxS (KUM42_19100); pyridoxal 5'-phosphate synthase pdxT subunit: pdxT (KUM42_19105).
7,8-Dihydroneopterin 3'-triphosphate => 7,8-Dihydroneopterin. 7,8-Dihydroneopterin 3'-triphosphate + 3 H2O <=> 7,8-Dihydroneopterin + 3 Orthophosphate (R04620, EC 3.1.3.1). Catalysed by alkaline phosphatase D: KUM42_02075.
Chorismate => 4-Amino-4-deoxychorismate. Chorismate + L-Glutamine <=> 4-Amino-4-deoxychorismate + L-Glutamate (R01716, EC 2.6.1.85). Catalysed by para-aminobenzoate synthetase / 4-amino-4-deoxychorismate lyase: pabB (KUM42_01125).
4-Amino-4-deoxychorismate => 4-Aminobenzoate. 4-Amino-4-deoxychorismate <=> 4-Aminobenzoate + Pyruvate (R05553, EC 4.1.3.38). Catalysed by 4-amino-4-deoxychorismate lyase: KUM42_07895; para-aminobenzoate synthetase / 4-amino-4-deoxychorismate lyase: pabB.
Phylloquinone => Phylloquinol. Phylloquinone + NADH + H+ <=> Phylloquinol + NAD+ (R03816, EC 1.6.5.2). Catalysed by NAD(P)H dehydrogenase (quinone): wrbA (KUM42_00390).
GTP => 7,8-Dihydroneopterin 3'-triphosphate. GTP + H2O <=> 7,8-Dihydroneopterin 3'-triphosphate + Formate (R00424, EC 3.5.4.16). Catalysed by GTP cyclohydrolase IA: folE (KUM42_13230).
Menaquinone => Menaquinol. Menaquinone + H+ + NADH <=> Menaquinol + NAD+ (R02964, EC 1.6.5.2). Catalysed by NAD(P)H dehydrogenase (quinone): wrbA.
Dihydrofolate <=> Folate. Dihydrofolate + NAD+ <=> Folate + NADH + H+ (R02235, EC 1.5.1.3). Catalysed by dihydrofolate reductase: KUM42_04735.
Folate => Tetrahydrofolate. Tetrahydrofolate + 2 NAD+ <=> Folate + 2 NADH + 2 H+ (R00937, EC 1.5.1.3). Catalysed by dihydrofolate reductase: KUM42_04735.
Folate => Tetrahydrofolate. Tetrahydrofolate + 2 NADP+ <=> Folate + 2 NADPH + 2 H+ (R00940, EC 1.5.1.3). Catalysed by dihydrofolate reductase: KUM42_04735.
Dihydrofolate <=> Folate. Dihydrofolate + NADP+ <=> Folate + NADPH + H+ (R02236, EC 1.5.1.3). Catalysed by dihydrofolate reductase: KUM42_04735.
Thiamine => 5-(2-Hydroxyethyl)-4-methylthiazole + 4-Amino-5-hydroxymethyl-2-methylpyrimidine. Thiamine + H2O <=> 4-Amino-5-hydroxymethyl-2-methylpyrimidine + 5-(2-Hydroxyethyl)-4-methylthiazole + H+ (R02133, EC 3.5.99.2). Catalysed by thiaminase (transcriptional activator TenA): KUM42_10235.
4-Amino-5-hydroxymethyl-2-methylpyrimidine => 4-Amino-2-methyl-5-(phosphooxymethyl)pyrimidine. ATP + 4-Amino-5-hydroxymethyl-2-methylpyrimidine <=> ADP + 4-Amino-2-methyl-5-(phosphooxymethyl)pyrimidine (R03471, EC 2.7.1.49). Catalysed by hydroxymethylpyrimidine/phosphomethylpyrimidine kinase: thiD.
5-(2-Hydroxyethyl)-4-methylthiazole => 4-Methyl-5-(2-phosphooxyethyl)thiazole. ATP + 5-(2-Hydroxyethyl)-4-methylthiazole <=> ADP + 4-Methyl-5-(2-phosphooxyethyl)thiazole (R04448, EC 2.7.1.50). Catalysed by hydroxyethylthiazole kinase: thiM (KUM42_10220).
Enzyme N6-(dihydrolipoyl)lysine <=> Enzyme N6-(lipoyl)lysine. Enzyme N6-(dihydrolipoyl)lysine + NAD+ <=> Enzyme N6-(lipoyl)lysine + NADH + H+ (R07618, EC 1.8.1.4). Catalysed by dihydrolipoyl dehydrogenase: lpdA (KUM42_18125).
Pyridoxal <=> Pyridoxal phosphate. ATP + Pyridoxal <=> ADP + Pyridoxal phosphate (R00174, EC 2.7.1.35). Catalysed by pyridoxine kinase: pdxY (KUM42_01980).
L-Methionine => S-Adenosyl-L-methionine. Orthophosphate + Diphosphate + S-Adenosyl-L-methionine <=> ATP + L-Methionine + H2O (R00177, EC 2.5.1.6). Catalysed by S-adenosylmethionine synthetase: metK (KUM42_19340).
Cob(I)alamin => Cobamide coenzyme. ATP + Cob(I)alamin <=> Triphosphate + Cobamide coenzyme (R01492, EC 2.5.1.17). Catalysed by cob(I)alamin adenosyltransferase: cobO.
Pyridoxine <=> Pyridoxine phosphate. ATP + Pyridoxine <=> ADP + Pyridoxine phosphate (R01909, EC 2.7.1.35). Catalysed by pyridoxine kinase: pdxY.
7,8-Dihydrobiopterin => Tetrahydrobiopterin. Tetrahydrobiopterin + NADP+ <=> 7,8-Dihydrobiopterin + NADPH + H+ (R11765, EC 1.5.1.3). Catalysed by dihydrofolate reductase: KUM42_04735.

Modules complete in this genome
Adenine ribonucleotide biosynthesis, IMP => ADP,ATP (M00049)
Pyrimidine ribonucleotide biosynthesis, UMP => UDP/UTP,CDP/CTP (M00052)
Pantothenate biosynthesis, valine/L-aspartate => pantothenate (M00119)
Coenzyme A biosynthesis, pantothenate => CoA (M00120)
Cobalamin biosynthesis, cobyrinate a,c-diamide => cobalamin (M00122)
Lipoic acid biosynthesis, plants and bacteria, octanoyl-ACP => dihydrolipoyl-E2/H (M00881)
Pyridoxal phosphate biosynthesis, R5P + glyceraldehyde-3P + glutamine => pyridoxal-P (M00916)
